Gut microbiome atlas model msp_1084: Transport
Organism: [Eubacterium] sp. ER2 (metagenomic species pangenome msp_1084)
146 reactions.
The model file names no subsystems; reactions are grouped by the subsystem or pathway that their identifiers have in BiGG, VMH, KEGG or MetaCyc, so a group may be only a fragment of its pathway.

- Cl- [boundary] <=> Cl- [cytosol]. t_Cl, no gene assigned.
- Sulfate [boundary] <=> Sulfate [cytosol]. t_Sulfate, no gene assigned.
- Cu2+ [boundary] <=> Cu2+ [cytosol]. t_Cu2+, no gene assigned.
- Mg [boundary] <=> Mg [cytosol]. t_Mg, no gene assigned.
- Ca2+ [boundary] <=> Ca2+ [cytosol]. t_Ca2+, no gene assigned.
- NH3 [boundary] <=> NH3 [cytosol]. t_NH3, no gene assigned.
- H2O [boundary] <=> H2O [cytosol]. t_H2O, no gene assigned.
- Biomass [boundary] <=> Biomass [cytosol]. t_Biomass, no gene assigned.
- D-Lactate [boundary] <=> D-Lactate [cytosol]. t_D-Lactate, no gene assigned.
- Ethanol [boundary] <=> Ethanol [cytosol]. t_Ethanol, no gene assigned.
- Formate [boundary] <=> Formate [cytosol]. t_Formate, no gene assigned.
- H2 [boundary] <=> H2 [cytosol]. t_H2, no gene assigned.
- L-Lactate [boundary] <=> L-Lactate [cytosol]. t_L-Lactate, no gene assigned.
- Nitrite [boundary] <=> Nitrite [cytosol]. t_Nitrite, no gene assigned.
- Phosphate [boundary] <=> Phosphate [cytosol]. t_Phosphate, no gene assigned.
- Propionate [boundary] <=> Propionate [cytosol]. t_Propionate, no gene assigned.
- O2 [boundary] <=> O2 [cytosol]. t_O2, no gene assigned.
- D-Glucose [boundary] <=> D-Glucose [cytosol]. t_D-Glucose, no gene assigned.
- CO2 [boundary] <=> CO2 [cytosol]. t_CO2, no gene assigned.
- Acetate [boundary] <=> Acetate [cytosol]. t_Acetate, no gene assigned.
- Succinate [boundary] <=> Succinate [cytosol]. t_Succinate, no gene assigned.
- H2S [boundary] <=> H2S [cytosol]. t_H2S, no gene assigned.
- Fe2+ [boundary] <=> Fe2+ [cytosol]. t_Fe2, no gene assigned.
- fe3 [boundary] <=> fe3 [cytosol]. t_fe3, no gene assigned.
- Acetaldehyde [boundary] <=> Acetaldehyde [cytosol]. t_Acetaldehyde, no gene assigned.
- Adenosine [boundary] <=> Adenosine [cytosol]. t_Adenosine, no gene assigned.
- AMP [boundary] <=> AMP [cytosol]. t_AMP, no gene assigned.
- Amylotriose [boundary] <=> Amylotriose [cytosol]. t_Amylotriose, no gene assigned.
- Choline [boundary] <=> Choline [cytosol]. t_Choline, no gene assigned.
- Cytidine [boundary] <=> Cytidine [cytosol]. t_Cytidine, no gene assigned.
- Cytosine [boundary] <=> Cytosine [cytosol]. t_Cytosine, no gene assigned.
- D-Alanine [boundary] <=> D-Alanine [cytosol]. t_DAlanine, no gene assigned.
- Deoxycytidine [boundary] <=> Deoxycytidine [cytosol]. t_Deoxycytidine, no gene assigned.
- Deoxyguanosine [boundary] <=> Deoxyguanosine [cytosol]. t_Deoxyguanosine, no gene assigned.
- Deoxyuridine [boundary] <=> Deoxyuridine [cytosol]. t_Deoxyuridine, no gene assigned.
- D-Ribose [boundary] <=> D-Ribose [cytosol]. t_DRibose, no gene assigned.
- Glycerol [boundary] <=> Glycerol [cytosol]. t_Glycerol, no gene assigned.
- GSH [boundary] <=> GSH [cytosol]. t_GSH, no gene assigned.
- Guanine [boundary] <=> Guanine [cytosol]. t_Guanine, no gene assigned.
- H2S2O3 [boundary] <=> H2S2O3 [cytosol]. t_H2S2O3, no gene assigned.
- Heme [boundary] <=> Heme [cytosol]. t_Heme, no gene assigned.
- Homocysteine [boundary] <=> Homocysteine [cytosol]. t_Homocysteine, no gene assigned.
- HYXN [boundary] <=> HYXN [cytosol]. t_HYXN, no gene assigned.
- Inosine [boundary] <=> Inosine [cytosol]. t_Inosine, no gene assigned.
- LACT [boundary] <=> LACT [cytosol]. t_LACT, no gene assigned.
- L-Alanine [boundary] <=> L-Alanine [cytosol]. t_LAlanine, no gene assigned.
- L-Arabinose [boundary] <=> L-Arabinose [cytosol]. t_LArabinose, no gene assigned.
- L-Arginine [boundary] <=> L-Arginine [cytosol]. t_LArginine, no gene assigned.
- L-Asparagine [boundary] <=> L-Asparagine [cytosol]. t_LAsparagine, no gene assigned.
- L-Aspartate [boundary] <=> L-Aspartate [cytosol]. t_LAspartate, no gene assigned.
- L-Cysteine [boundary] <=> L-Cysteine [cytosol]. t_LCysteine, no gene assigned.
- L-Glutamate [boundary] <=> L-Glutamate [cytosol]. t_LGlutamate, no gene assigned.
- L-Glutamine [boundary] <=> L-Glutamine [cytosol]. t_LGlutamine, no gene assigned.
- L-Histidine [boundary] <=> L-Histidine [cytosol]. t_LHistidine, no gene assigned.
- L-Inositol [boundary] <=> L-Inositol [cytosol]. t_LInositol, no gene assigned.
- L-Isoleucine [boundary] <=> L-Isoleucine [cytosol]. t_LIsoleucine, no gene assigned.
- L-Leucine [boundary] <=> L-Leucine [cytosol]. t_LLeucine, no gene assigned.
- L-Lysine [boundary] <=> L-Lysine [cytosol]. t_LLysine, no gene assigned.
- L-Methionine [boundary] <=> L-Methionine [cytosol]. t_LMethionine, no gene assigned.
- L-Phenylalanine [boundary] <=> L-Phenylalanine [cytosol]. t_LPhenylalanine, no gene assigned.
- L-Threonine [boundary] <=> L-Threonine [cytosol]. t_LThreonine, no gene assigned.
- L-Tryptophan [boundary] <=> L-Tryptophan [cytosol]. t_LTryptophan, no gene assigned.
- L-Tyrosine [boundary] <=> L-Tyrosine [cytosol]. t_LTyrosine, no gene assigned.
- L-Valine [boundary] <=> L-Valine [cytosol]. t_LValine, no gene assigned.
- Maltose [boundary] <=> Maltose [cytosol]. t_Maltose, no gene assigned.
- Niacin [boundary] <=> Niacin [cytosol]. t_Niacin, no gene assigned.
- Ornithine [boundary] <=> Ornithine [cytosol]. t_Ornithine, no gene assigned.
- PPi [boundary] <=> PPi [cytosol]. t_PPi, no gene assigned.
- Pyridoxol [boundary] <=> Pyridoxol [cytosol]. t_Pyridoxol, no gene assigned.
- XAN [boundary] <=> XAN [cytosol]. t_XAN, no gene assigned.
- 5'-Deoxyadenosine [boundary] <=> 5'-Deoxyadenosine [cytosol]. t_5Deoxyadenosine, no gene assigned.
- Acetoacetate [boundary] <=> Acetoacetate [cytosol]. t_Acetoacetate, no gene assigned.
- Calomide [boundary] <=> Calomide [cytosol]. t_Calomide, no gene assigned.
- Cbl [boundary] <=> Cbl [cytosol]. t_Cbl, no gene assigned.
- Citrate [boundary] <=> Citrate [cytosol]. t_Citrate, no gene assigned.
- Cys-Gly [boundary] <=> Cys-Gly [cytosol]. t_CysGly, no gene assigned.
- Glycine [boundary] <=> Glycine [cytosol]. t_Glycine, no gene assigned.
- Glycolaldehyde [boundary] <=> Glycolaldehyde [cytosol]. t_Glycolaldehyde, no gene assigned.
- L-Proline [boundary] <=> L-Proline [cytosol]. t_LProline, no gene assigned.
- Maltohexaose [boundary] <=> Maltohexaose [cytosol]. t_Maltohexaose, no gene assigned.
- N-Acetyl-D-glucosamine [boundary] <=> N-Acetyl-D-glucosamine [cytosol]. t_NAcetylDglucosamine, no gene assigned.
- Putrescine [boundary] <=> Putrescine [cytosol]. t_Putrescine, no gene assigned.
- Pyridoxal [boundary] <=> Pyridoxal [cytosol]. t_Pyridoxal, no gene assigned.
- Riboflavin [boundary] <=> Riboflavin [cytosol]. t_Riboflavin, no gene assigned.
- Sorbitol [boundary] <=> Sorbitol [cytosol]. t_Sorbitol, no gene assigned.
- Spermidine [boundary] <=> Spermidine [cytosol]. t_Spermidine, no gene assigned.
- Sucrose [boundary] <=> Sucrose [cytosol]. t_Sucrose, no gene assigned.
- Taurine [boundary] <=> Taurine [cytosol]. t_Taurine, no gene assigned.
- Thiamin [boundary] <=> Thiamin [cytosol]. t_Thiamin, no gene assigned.
- Thyminose [boundary] <=> Thyminose [cytosol]. t_Thyminose, no gene assigned.
- TRHL [boundary] <=> TRHL [cytosol]. t_TRHL, no gene assigned.
- Tryptamine [boundary] <=> Tryptamine [cytosol]. t_Tryptamine, no gene assigned.
- Tyramine [boundary] <=> Tyramine [cytosol]. t_Tyramine, no gene assigned.
- Uracil [boundary] <=> Uracil [cytosol]. t_Uracil, no gene assigned.
- Uridine [boundary] <=> Uridine [cytosol]. t_Uridine, no gene assigned.
- Mn2+ [boundary] <=> Mn2+ [cytosol]. t_Mn2+, no gene assigned.
- Fumarate [boundary] <=> Fumarate [cytosol]. t_Fumarate, no gene assigned.
- Oxidized glutathione [boundary] <=> Oxidized glutathione [cytosol]. t_Oxidized glutathione, no gene assigned.
- Adenine [boundary] <=> Adenine [cytosol]. t_Adenine, no gene assigned.
- Nicotinamide [boundary] <=> Nicotinamide [cytosol]. t_Nicotinamide, no gene assigned.
- 4-Hydroxybenzoate [boundary] <=> 4-Hydroxybenzoate [cytosol]. t_4-Hydroxybenzoate, no gene assigned.
- Co2+ [boundary] <=> Co2+ [cytosol]. t_Co2+, no gene assigned.
- D-Glutamate [boundary] <=> D-Glutamate [cytosol]. t_D-Glutamate, no gene assigned.
- Chorismate [boundary] <=> Chorismate [cytosol]. t_Chorismate, no gene assigned.
- Folate [boundary] <=> Folate [cytosol]. t_Folate, no gene assigned.
- Siroheme [boundary] <=> Siroheme [cytosol]. t_Siroheme, no gene assigned.
- Menaquinone 7 [boundary] <=> Menaquinone 7 [cytosol]. t_Menaquinone 7, no gene assigned.
- NADH [cytosol] + 5 H+ [cytosol] + Menaquinone 7 [cytosol] => NAD [cytosol] + mql7 [cytosol] + 4 H+ [extracellularC]. NADH dehydrogenase (menaquinone-7 & 4 protons) (EC 1.6.5.3), no gene assigned.
- NADH [cytosol] + 3 H+ [cytosol] + Menaquinone 7 [cytosol] => NAD [cytosol] + mql7 [cytosol] + 2 H+ [extracellularC]. NADH dehydrogenase (Menaquinone 7 & 2 protons), no gene assigned.
- 2-Demethylmenaquinone 8 [boundary] <=> 2-Demethylmenaquinone 8 [cytosol]. t_2-Demethylmenaquinone 8, no gene assigned.
- NADH [cytosol] + 2-Demethylmenaquinone 8 [cytosol] + H+ [extracellularC] => NAD [cytosol] + 2-Demethylmenaquinol 8 [cytosol]. NADH dehydrogenase (demethylmenaquinone-8 & 3 protons) (periplasm) (EC 1.6.5.3), no gene assigned.
- NADH [cytosol] + 3.8 H+ [cytosol] + 2-Demethylmenaquinone 8 [cytosol] => NAD [cytosol] + 2-Demethylmenaquinol 8 [cytosol] + 2.8 H+ [extracellularC]. NADH dehydrogenase (demethylmenaquinone-8 & 2.8 protons) (EC 1.6.5.3), no gene assigned.
- Menaquinone 8 [boundary] <=> Menaquinone 8 [cytosol]. t_Menaquinone 8, no gene assigned.
- NADH [cytosol] + 4 H+ [cytosol] + Menaquinone 8 [cytosol] => NAD [cytosol] + Menaquinol 8 [cytosol] + 3 H+ [extracellularC]. NADH dehydrogenase (menaquinone-8 & 3 protons) (periplasm) (EC 1.6.5.3), no gene assigned.
- NADH [cytosol] + 3 H+ [cytosol] + Menaquinone 8 [cytosol] => NAD [cytosol] + Menaquinol 8 [cytosol] + 2 H+ [extracellularC]. NADH dehydrogenase (menaquinone-8 & 2 protons) (EC 1.6.5.3), no gene assigned.
- Ubiquinone-8 [boundary] <=> Ubiquinone-8 [cytosol]. t_Ubiquinone-8, no gene assigned.
- 2-Oxobutyrate [boundary] <=> 2-Oxobutyrate [cytosol]. t_2-Oxobutyrate, no gene assigned.
- 3MOP [boundary] <=> 3MOP [cytosol]. t_3MOP, no gene assigned.
- Glycerol-3-phosphate [boundary] <=> Glycerol-3-phosphate [cytosol]. t_Glycerol-3-phosphate, no gene assigned.
- H+ [boundary] <=> H+ [cytosol]. t_H+, no gene assigned.
- Nicotinamide ribonucleotide [boundary] <=> Nicotinamide ribonucleotide [cytosol]. t_Nicotinamide ribonucleotide, no gene assigned.
- PAN [boundary] <=> PAN [cytosol]. t_PAN, no gene assigned.
- Pyridoxal phosphate [boundary] <=> Pyridoxal phosphate [cytosol]. t_Pyridoxal phosphate, no gene assigned.
- Zn2+ [boundary] <=> Zn2+ [cytosol]. t_Zn2+, no gene assigned.
- 1,2-Diacyl-sn-glycerol dioctadecanoyl [boundary] <=> 1,2-Diacyl-sn-glycerol dioctadecanoyl [cytosol]. t_1,2-Diacyl-sn-glycerol dioctadecanoyl, no gene assigned.
- meso-2,6-Diaminopimelate [boundary] <=> meso-2,6-Diaminopimelate [cytosol]. t_meso-2,6-Diaminopimelate, no gene assigned.
- L-Serine [boundary] <=> L-Serine [cytosol]. t_L-Serine, no gene assigned.
- D-Fructose [boundary] <=> D-Fructose [cytosol]. t_D-Fructose, no gene assigned.
- D-Mannose [boundary] <=> D-Mannose [cytosol]. t_D-Mannose, no gene assigned.
- beta D-Galactose [boundary] <=> beta D-Galactose [cytosol]. t_beta D-Galactose, no gene assigned.
- L-Fucose [boundary] <=> L-Fucose [cytosol]. t_L-Fucose, no gene assigned.
- Arabinan [boundary] <=> Arabinan [cytosol]. t_Arabinan, no gene assigned.
- Starch [boundary] <=> Starch [cytosol]. t_Starch, no gene assigned.
- octanoate [boundary] <=> octanoate [cytosol]. t_octanoate, no gene assigned.
- Melibiose [boundary] <=> Melibiose [cytosol]. t_Melibiose, no gene assigned.
- Amylose [boundary] <=> Amylose [cytosol]. t_Amylose, no gene assigned.
- Melitose [boundary] <=> Melitose [cytosol]. t_Raffinose_Melitose, no gene assigned.
- Isovaleric acid [boundary] <=> Isovaleric acid [cytosol]. t_Isovaleric_acid, no gene assigned.
- H2O2 [boundary] <=> H2O2 [cytosol]. t_H2O2, no gene assigned.
- NO [boundary] <=> NO [cytosol]. t_Nitric_oxide, no gene assigned.
- NADH [cytosol] + 4 H+ [cytosol] + Ubiquinone-8 [cytosol] => NAD [cytosol] + Ubiquinol-8 [cytosol] + 3 H+ [extracellularC]. NADH dehydrogenase (ubiquinone-8 & 3 protons) (periplasm) (EC 1.6.5.3), no gene assigned.
- QH2 [cytosol] => Q [cytosol] + 2 H+ [extracellularC]. NADH:ubiquinone oxidoreductase (EC 1.6.5.3, 1.6.99.3), no gene assigned.
- NADH [cytosol] + 5 H+ [cytosol] + Ubiquinone-8 [cytosol] => NAD [cytosol] + Ubiquinol-8 [cytosol] + 4 H+ [extracellularC]. NADH dehydrogenase (ubiquinone-8 & 4 protons) (EC 1.6.5.3), no gene assigned.
- NADH [cytosol] + 5 H+ [cytosol] + methylmenaquinone 7 [cytosol] => NAD [cytosol] + methymenaquinol 7 [cytosol] + 4 H+ [extracellularC]. NADH dehydrogenase (methylmenaquinone-7 & 4 protons) (EC 1.6.5.3), no gene assigned.
- NADH [cytosol] + 4.5 H+ [cytosol] + Ubiquinone-8 [cytosol] => NAD [cytosol] + Ubiquinol-8 [cytosol] + 3.5 H+ [extracellularC]. NADH dehydrogenase (ubiquinone-8 & 3.5 protons) (EC 1.6.5.3), no gene assigned.
- Sulfite [boundary] <=> Sulfite [cytosol]. t_Sulfite, no gene assigned.